One subsystem of AGORA2 Veillonella parvula ATCC 17745, a genome-scale metabolic model of Veillonella parvula ATCC 17745, version 2.01: 11 reactions and 14 genes.

1. 3, 4-Dihydroxyphenylethyleneglycol:NAD+ Oxidoreductase, EC 1.1.1.1
   3,4-Dihydroxymandelaldehyde + H+ + NADH <-> 3,4-Dihydroxyphenylethyleneglycol + NAD+  (cytosol)
   Genes: HMPREF1035_RS05205 or WP_004694970.1
   Rhea 31150; KEGG R04880; MetaNetX MNXR94833

2. Homogentisate oxidase
   H+ + homogentisate + O2 <-> Gentisate aldehyde + CO2 + H2O  (cytosol)
   Genes: WP_004693259.1

3. Aldehyde Oxidase Tyrosine Metabolism, EC 1.2.3.1
   2,5-dihydroxybenzoate + Hydrogen peroxide + H+ <-> Gentisate aldehyde + H2O + O2  (cytosol)
   Genes: WP_004693890.1

4. Arogenate dehydrogenase (NAD+), EC 1.3.1.43
   L-Arogenate + NAD+ <-> CO2 + NADH + L-tyrosine  (cytosol)
   Genes: 686660.3.1149_24.peg
   MetaNetX MNXR7251

5. 2-iminoacetate synthase
   S-Adenosyl-L-methionine + NADPH + L-tyrosine <-> 5-Deoxyadenosine + H+ + Iminoglycine + L-methionine + NADP+ + p-Cresol  (cytosol)
   Genes: 686660.3.1359.peg

6. Tyrosine Transaminase, EC 2.6.1.1, 2.6.1.5, 2.6.1.57, 2.6.1.9
   2-Oxoglutarate + L-tyrosine <-> 3-(4-hydroxyphenyl)pyruvate + L-glutamate  (cytosol)
   Genes: 686660.3.1631_16_21.peg or 686660.3.1631_16_21.peg or 686660.3.654_17_20.peg or 686660.3.654_17_20.peg
   KEGG R00734; MetaNetX MNXR105000

7. 4-Hydroxyphenylpyruvate:oxygen oxidoreductase (decarboxylating)
   2 3-(4-hydroxyphenyl)pyruvate + O2 -> 2 4-hydroxyphenylacetate + 2 CO2  (cytosol)
   Genes: WP_004695880.1

8. prephenate dehydrogenase, EC 1.3.1.12
   NAD+ + Prephenate -> 3-(4-hydroxyphenyl)pyruvate + CO2 + NADH  (cytosol)
   Genes: 686660.3.1149_24.peg
   MetaNetX MNXR4402

9. PrephenateNADP+ oxidoreductase(decarboxylating), EC 1.3.1.13
   NADP+ + Prephenate -> 3-(4-hydroxyphenyl)pyruvate + CO2 + NADPH  (cytosol)
   Genes: HMPREF1035_RS06080 or WP_004695172.1
   MetaNetX MNXR4403

10. ATP:[protein]-L-tyrosine O-phosphotransferase (receptor-type)
   ATP + H+ + Protein tyrosine <-> Protein Tyrosine Phosphate + ADP  (cytosol)
   Genes: WP_004694619.1 or WP_004696050.1

11. Catechol O-Methyltransferase, EC 2.1.1.6
   S-Adenosyl-L-methionine + Tyramine -> N-methyltyraminium + S-Adenosyl-L-homocysteine + H+  (cytosol)
   Genes: HMPREF1035_RS08785
   MetaNetX MNXR7608

Genes: 686660.3.1359.peg, HMPREF1035_RS05205, WP_004694970.1, WP_004695880.1, WP_004693259.1, 686660.3.1149_24.peg, HMPREF1035_RS06080, WP_004695172.1, WP_004694619.1, WP_004696050.1, HMPREF1035_RS08785, 686660.3.1631_16_21.peg, 686660.3.654_17_20.peg, WP_004693890.1

Subsystem: Tyrosine metabolism